One subsystem of iCN718 strain model 1413216.3, a genome-scale metabolic model of Acinetobacter baumannii strain 1413216.3: 18 reactions and 28 genes.

- ATP C10H12N5O13P3 + 5-Phospho-alpha-D-ribose 1-diphosphate => Diphosphate + 1-(5-Phosphoribosyl)-ATP in the cytosol. ATP phosphoribosyltransferase (EC 2.4.2.17), encoded by ABAYE2593 or ABAYE3132.
- H2O + 1-(5-Phosphoribosyl)-ATP => H+ + Diphosphate + 1-(5-Phosphoribosyl)-AMP in the cytosol. Phosphoribosyl-ATP pyrophosphatase (EC 3.6.1.31), encoded by ABAYE3428.
- H2O + 1-(5-Phosphoribosyl)-AMP => 1-(5-Phosphoribosyl)-5-[(5-phosphoribosylamino)methylideneamino]imidazole-4-carboxamide in the cytosol. Phosphoribosyl-AMP cyclohydrolase (EC 3.5.4.19), encoded by ABAYE3428.
- 1-(5-Phosphoribosyl)-5-[(5-phosphoribosylamino)methylideneamino]imidazole-4-carboxamide => 5-[(5-phospho-1-deoxyribulos-1-ylamino)methylideneamino]-1-(5-phosphoribosyl)imidazole-4-carboxamide in the cytosol. 1-(5-phosphoribosyl)-5-[(5-phosphoribosylamino)methylideneamino)imidazole-4-carboxamide isomerase (EC 5.3.1.16), encoded by ABAYE0250.
- L-Glutamine + 5-[(5-phospho-1-deoxyribulos-1-ylamino)methylideneamino]-1-(5-phosphoribosyl)imidazole-4-carboxamide => 5-Amino-1-(5-Phospho-D-ribosyl)imidazole-4-carboxamide + D-erythro-1-(Imidazol-4-yl)glycerol 3-phosphate + L-Glutamate + H+ in the cytosol. Imidazole-glycerol-3-phosphate synthase (EC 2.4.2.-, 4.1.3.-, 4.3.2.), encoded by ABAYE0243 or ABAYE0253.
- D-erythro-1-(Imidazol-4-yl)glycerol 3-phosphate => H2O + 3-(Imidazol-4-yl)-2-oxopropyl phosphate in the cytosol. Imidazoleglycerol-phosphate dehydratase (EC 4.2.1.19), encoded by ABAYE0254.
- L-Glutamate + 3-(Imidazol-4-yl)-2-oxopropyl phosphate => 2-Oxoglutarate + L-Histidinol phosphate in the cytosol. Histidinol-phosphate transaminase (EC 2.6.1.9), encoded by ABAYE3130.
- H2O + L-Histidinol phosphate => L-Histidinol + Phosphate in the cytosol. Histidinol-phosphatase (EC 3.1.3.15), no gene assigned.
- H2O + L-Histidinol + 2 NAD+ => 3 H+ + L-Histidine + 2 NADH in the cytosol. Histidinol dehydrogenase (EC 1.1.1.23), encoded by ABAYE3131.
- S-Adenosyl-L-methionine + L-Histidine => N pai Methyl L histidine C7H11N3O2 + S-Adenosyl-L-homocysteine + H+ in the cytosol. HnRNP arginine N methyltransferase (EC 2.1.1.-), encoded by ABAYE0624 or ABAYE2481 or ABAYE2566 or ABAYE2771 or ABAYE2871.
- ATP C10H12N5O13P3 + L-Histidine + TRNA(His) => AMP C10H12N5O7P + L-Histidyl-tRNA(His) + Diphosphate in the cytosol. Histidyl-tRNA synthetase (EC 6.1.1.21), encoded by ABAYE3262.
- L-Histidine => Ammonium + Urocanate in the cytosol. Histidase r (EC 4.3.1.3), encoded by ABAYE0076.
- H2O + Urocanate => 4-Imidazolone-5-propanoate in the cytosol. Urocanase (EC 4.2.1.49), encoded by ABAYE0075.
- 4-Imidazolone-5-propanoate + H2O => N-Formimidoyl-L-glutamate + H+ in the cytosol. Imidazolonepropionase (EC 3.5.2, 3.5.2.7), encoded by ABAYE0078.
- N-Formimidoyl-L-glutamate + H2O + H+ => Formamide + L-Glutamate in the cytosol. Formimidoylglutamase (EC 3.5.3.8), encoded by ABAYE0079.
- 2 H+ + L-Histidine <=> CO2 + Histamine extracellular in the cytosol. Histidine decarboxylase (EC 4.1.1.22, 4.1.1.28), encoded by ABAYE1098.
- H2O + Imidazole-4-acetaldehyde + NAD+ => 2 H+ + Imidazole-4-acetate + NADH in the cytosol. Imidazole acetaldeyde dehydrogenase (EC 1.2.1.3), encoded by ABAYE1028 or ABAYE1460 or ABAYE2333 or ABAYE2837.
- 2 Hydantoin-propionate <=> 2 Imidazole-4-acetate + O2 in the cytosol. FBFMO, encoded by ABAYE0129 or ABAYE0435 or ABAYE2606 or ABAYE2614.

Genes: ABAYE2593, ABAYE3132, ABAYE3428, ABAYE0250, ABAYE0243, ABAYE0253, ABAYE0254, ABAYE3130, ABAYE3131, ABAYE0624, ABAYE2481, ABAYE2566, ABAYE2771, ABAYE2871, ABAYE3262, ABAYE0076, ABAYE0075, ABAYE0078, ABAYE0079, ABAYE1028, ABAYE1460, ABAYE2333, ABAYE2837, ABAYE1098, ABAYE0129, ABAYE0435, ABAYE2606, ABAYE2614

Subsystem: Histidine metabolism